Arginine and proline metabolism in Pseudomonas putida W619
Subsystem of AGORA2 Pseudomonas putida W619, a genome-scale metabolic model of Pseudomonas putida W619, version 2.01. It holds 34 reactions and 46 genes.
Reactions are grouped by the subsystem they have in other AGORA2 strains.

reaction | equation | compartment | EC | gene rule | PMID
5-deoxyadenosine nuclosidase | 5-Deoxyadenosine + H2O → 5-deoxyribose + Adenine | cytoplasm | - | - | -
Trans-aconitate methyltransferase | trans-Aconitate + S-Adenosyl-L-methionine → E-3-carboxy-2-pentenedioate 6-methyl ester + S-Adenosyl-L-homocysteine | cytoplasm | 2.1.1.144 | PPUTW619_RS11230 | -
acetylornithine transaminase | N(2)-acetyl-L-ornithine + 2-Oxoglutarate ⇌ 2-acetamido-5-oxopentanoate + L-glutamate | cytoplasm | 2.6.1.11 | 390235.5.2383_7.peg or 390235.5.4803_7.peg | -
glutamate 5-kinase | ATP + L-glutamate → ADP + L-Glutamate 5-phosphate | cytoplasm | 2.7.2.11 | 390235.5.4520.peg | -
Glutamate-5-semialdehyde dehydrogenase, reversible | L-Glutamate 5-phosphate + H+ + NADPH ⇌ L-Glutamate 5-semialdehyde + NADP+ + phosphate | cytoplasm | 1.2.1.41 | 390235.5.616.peg | -
ornithine transacetylase | N(2)-acetyl-L-ornithine + L-glutamate ⇌ N-acetyl-L-glutamate(2-) + Ornithine | cytoplasm | 2.3.1.35 | 390235.5.281_17.peg or 390235.5.2981_17.peg | -
acetylglutamate kinase | N-acetyl-L-glutamate(2-) + ATP → N-acetyl-L-gamma-glutamyl phosphate(3-) + ADP | cytoplasm | 2.7.2.8 | 390235.5.952_19_1.peg | -
ornithine cyclodeaminase | Ornithine → Ammonium + L-proline | cytoplasm | 4.3.1.12 | 390235.5.1741.peg or 390235.5.2691.peg | -
L-ProlineNADP+ 5-oxidoreductase | NADP+ + L-proline ⇌ 1-Pyrroline-5-carboxylate + 2 H+ + NADPH | cytoplasm | 1.5.1.2 | PPUTW619_RS01860 or PPUTW619_RS15560 | -
L-ProlineNAD+ 5-Oxidoreductase | NAD+ + L-proline → 1-Pyrroline-5-carboxylate + 2 H+ + NADH | cytoplasm | 1.5.1.2, 1.5.99.8 | PPUTW619_RS01860 or PPUTW619_RS15560 | -
Proline Dehydrogenase | FAD + L-proline → 1-Pyrroline-5-carboxylate + FADH2 + H+ | cytoplasm | 1.5.-.-, 1.5.99.8 | PPUTW619_RS02610 | -
proline racemase | L-proline ⇌ D-proline | cytoplasm | 5.1.1.4 | PPUTW619_RS16755 | -
ornithine transaminase | 2-Oxoglutarate + Ornithine → L-Glutamate 5-semialdehyde + L-glutamate | cytoplasm | 2.6.1.13 | - | -
Adenosylmethionine Decarboxylase | S-Adenosyl-L-methionine + H+ → S-Adenosylmethioninamine + CO2 | cytoplasm | 4.1.1.50 | - | -
allophanate hydrolase | Allophanate + H2O + 3 H+ → 2 CO2 + 2 Ammonium | cytoplasm | 3.5.1.54 | (PPUTW619_RS19580 or PPUTW619_RS10745) and (PPUTW619_RS19585 or PPUTW619_RS10740) | -
amidase | 4-Guanidinobutanamide + H2O → 4-Guanidinobutanoate + Ammonium | cytoplasm | 3.5.1.4 | PPUTW619_RS05930 or PPUTW619_RS21815 or PPUTW619_RS24430 | -
amidase | H2O + 2-Phenylacetamide → Ammonium + phenylacetate | cytoplasm | 3.5.1.4 | PPUTW619_RS21815 or PPUTW619_RS24430 or PPUTW619_RS05930 | -
amidase | Acetamide + H2O → Acetate + Ammonium | cytoplasm | 3.5.1.4 | PPUTW619_RS21815 or PPUTW619_RS24430 or PPUTW619_RS05930 | -
amidase | Acrylamide + H2O → acrylate + Ammonium | cytoplasm | 3.5.1.4 | PPUTW619_RS21815 or PPUTW619_RS24430 or PPUTW619_RS05930 | -
Arginine deiminase | L-arginine + H2O → L-citrulline + Ammonium | cytoplasm | 3.5.3.6 | PPUTW619_RS21335 | -
arginine decarboxylase | L-arginine + H+ → agmatinium(2+) + CO2 | cytoplasm | 4.1.1.19 | PPUTW619_RS23270 | -
Agmantine deiminase | agmatinium(2+) + H2O → N-Carbamoylputrescine + Ammonium | cytoplasm | 3.5.3.12 | PPUTW619_RS09395 or PPUTW619_RS25035 | -
Arginine succinyltransferase | L-arginine + Succinyl-CoA → CoA + H+ + N2-Succinyl-L-arginine | cytoplasm | 2.3.1.109 | PPUTW619_RS19055 | -
Succinylarginine dihydrolase | 2 H2O + 2 H+ + N2-Succinyl-L-arginine → CO2 + 2 Ammonium + N2-Succinyl-L-ornithine | cytoplasm | 2.6.1.69 | PPUTW619_RS19045 | -
Succinylornithine transaminase | 2-Oxoglutarate + N2-Succinyl-L-ornithine → L-glutamate + N2-Succinyl-L-glutamate 5-semialdehyde | cytoplasm | 2.6.1.81 | PPUTW619_RS19065 | -
Succinylglutamic semialdehyde dehydrogenase | H2O + NAD+ + N2-Succinyl-L-glutamate 5-semialdehyde → 2 H+ + NADH + N2-Succinyl-L-glutamate | cytoplasm | 1.2.1.71 | PPUTW619_RS19050 | -
Succinylglutamate desuccinylase | H2O + N2-Succinyl-L-glutamate → L-glutamate + Succinate | cytoplasm | 3.5.1.96 | PPUTW619_RS19035 | -
Carbamate kinase | ATP + CO2 + Ammonium ⇌ ADP + Carbamoyl phosphate + 2 H+ | cytoplasm | 2.7.2.2 | PPUTW619_RS21345 | -
L-Erythro-4-Hydroxyglutamate:2-Oxoglutarate Aminotransferase | 2-Oxoglutarate + erythro-4-hydroxy-L-glutamate(1-) → 4-hydroxy-2-oxoglutarate(2-) + L-glutamate | cytoplasm | 2.6.1.1 | PPUTW619_RS14130 or PPUTW619_RS02700 or PPUTW619_RS15690 or PPUTW619_RS25955 or PPUTW619_RS19485 | -
2-dehydro-3-deoxy-phosphogluconate aldolase | 4-hydroxy-2-oxoglutarate(2-) ⇌ glyoxylate + Pyruvate | cytoplasm | 4.1.2.14 | PPUTW619_RS21220 and PPUTW619_RS21220 | -
methylthioadenosine nucleosidase | 5-Methylthioadenosine + H2O → 5-Methylthio-D-ribose + Adenine | cytoplasm | 3.2.2.16 | PPUTW619_RS13435 and PPUTW619_RS13435 | -
5-Methylthioribose-1-Phosphate Isomerase | 5-Methylthio-5-deoxy-D-ribose 1-phosphate ⇌ 5-Methylthio-5-deoxy-D-ribulose 1-phosphate | cytoplasm | 5.3.1.23 | PPUTW619_RS06910 | -
Proline dehydrogenase (trans-4-Hydroxy-L-proline) | trans-4-hydroxy-L-proline + FAD ⇌ L-1-Pyrroline-3-hydroxy-5-carboxylate + FADH2 + H+ | cytoplasm | 1.5.99.8 | PPUTW619_RS02610 | -
urease | H2O + 2 H+ + Urea → CO2 + 2 Ammonium | cytoplasm | 3.5.1.5 | (PPUTW619_RS12230 and PPUTW619_RS12225 and PPUTW619_RS12235) or (PPUTW619_RS12240 and PPUTW619_RS12255 and PPUTW619_RS12220 and PPUTW619_RS12250) | -